A KEGG organism pathway
Organism: Caballeronia sp. SBC2 (Prokaryotes > Bacteria > Betaproteobacteria > Caballeronia) (part 2 of 3)
Derived from the reference map by orthology, which does not show that the pathway is active here.

[Further reactions]
  3-Methylbenzaldehyde <=> m-Methylbenzoate. 3-Methylbenzaldehyde + NADP+ + H2O <=> m-Methylbenzoate + NADPH + H+ (R05664, EC 1.2.1.28). Catalysed by benzaldehyde dehydrogenase (NAD): vdh.
  Acetate <=> Acetyl-CoA. ATP + Acetate + CoA <=> AMP + Diphosphate + Acetyl-CoA (R00235, EC 6.2.1.1). Catalysed by acetyl-CoA synthetase: acs_2 (SBC2_23610), acsA_2 (SBC2_35460), acs_3 (SBC2_36660), acsA_3 (SBC2_70350), acsA_4 (SBC2_72050).
  10-Formyltetrahydrofolate <=> 5,10-Methenyltetrahydrofolate. 5,10-Methenyltetrahydrofolate + H2O <=> 10-Formyltetrahydrofolate + H+ (R01655, EC 3.5.4.9). Catalysed by methylenetetrahydrofolate dehydrogenase (NADP+) / methenyltetrahydrofolate cyclohydrolase: folD (SBC2_13100).
  5,10-Methenyltetrahydrofolate <=> 5,10-Methylenetetrahydrofolate. 5,10-Methylenetetrahydrofolate + NADP+ <=> 5,10-Methenyltetrahydrofolate + NADPH (R01220, EC 1.5.1.5). Catalysed by methylenetetrahydrofolate dehydrogenase (NADP+) / methenyltetrahydrofolate cyclohydrolase: folD.
  5,10-Methylenetetrahydrofolate <=> 5-Methyltetrahydrofolate. 5-Methyltetrahydrofolate + NAD+ <=> 5,10-Methylenetetrahydrofolate + NADH + H+ (R07168, EC 1.5.1.54). Catalysed by methylenetetrahydrofolate reductase (NADH): metF (SBC2_34540).
  (2R)-3-Sulfolactate <=> 3-Sulfopyruvate. (2R)-3-Sulfolactate + NAD+ <=> 3-Sulfopyruvate + NADH + H+ (R07136, EC 1.1.1.37). Catalysed by malate dehydrogenase: mdh.
  D-Galactonate <=> 2-Dehydro-3-deoxy-D-galactonate. D-Galactonate <=> 2-Dehydro-3-deoxy-D-galactonate + H2O (R03033, EC 4.2.1.6). Catalysed by galactonate dehydratase: dgoD_1 (SBC2_05850), dgoD_2 (SBC2_20100).
  L-Aspartate <=> 4-Phospho-L-aspartate. ATP + L-Aspartate <=> ADP + 4-Phospho-L-aspartate (R00480, EC 2.7.2.4). Catalysed by aspartate kinase: lysC (SBC2_13850).
  4-Phospho-L-aspartate <=> L-Aspartate 4-semialdehyde. L-Aspartate 4-semialdehyde + Orthophosphate + NADP+ <=> 4-Phospho-L-aspartate + NADPH + H+ (R02291, EC 1.2.1.11). Catalysed by aspartate-semialdehyde dehydrogenase: asd (SBC2_56280).
  3-Oxopropanoate <=> Acetyl-CoA. 3-Oxopropanoate + CoA + NAD+ <=> Acetyl-CoA + CO2 + NADH + H+ (R00705, EC 1.2.1.18, 1.2.1.27). Catalysed by malonate-semialdehyde dehydrogenase (acetylating) / methylmalonate-semialdehyde dehydrogenase: bauC (SBC2_40530), mmsA (SBC2_65250).
  3-Oxopropanoate <=> Acetyl-CoA. 3-Oxopropanoate + CoA + NADP+ <=> Acetyl-CoA + CO2 + NADPH + H+ (R00706, EC 1.2.1.18). Catalysed by malonate-semialdehyde dehydrogenase (acetylating) / methylmalonate-semialdehyde dehydrogenase: bauC, mmsA.
  (S)-Malate <=> Pyruvate + CO2. (S)-Malate + NADP+ <=> Pyruvate + CO2 + NADPH + H+ (R00216, EC 1.1.1.40). Catalysed by malate dehydrogenase (oxaloacetate-decarboxylating)(NADP+): maeB_1 (SBC2_05090), maeB_2 (SBC2_33280), maeA (SBC2_63780).
  Benzaldehyde <=> Benzoate. Benzaldehyde + NAD+ + H2O <=> Benzoate + NADH + H+ (R01419, EC 1.2.1.28). Catalysed by benzaldehyde dehydrogenase (NAD): vdh.
  Nitrite <=> Ammonia. Ammonia + 3 NADP+ + 2 H2O <=> Nitrite + 3 NADPH + 3 H+ (R00789, EC 1.7.1.4). Catalysed by nitrite reductase [NAD(P)H] large subunit: nasD_3.
  Thiosulfate <=> Tetrathionate. 2 Thiosulfate + 2 Ferricytochrome c <=> Tetrathionate + 2 Ferrocytochrome c (R00029, EC 1.8.2.2). Catalysed by thiosulfate dehydrogenase: tsdA (SBC2_41630).
  Anthranilate <=> Catechol. Anthranilate + Oxygen + NADH + H+ <=> Catechol + Ammonia + CO2 + NAD+ (R00823, EC 1.14.12.1). Catalysed by anthranilate 1,2-dioxygenase large subunit: nagG (SBC2_53610); anthranilate 1,2-dioxygenase small subunit: andAd (SBC2_53600).
  Anthranilate <=> Catechol. Anthranilate + Oxygen + NADPH + H+ <=> Catechol + Ammonia + CO2 + NADP+ (R00825, EC 1.14.12.1). Catalysed by anthranilate 1,2-dioxygenase large subunit: nagG; anthranilate 1,2-dioxygenase small subunit: andAd.
  Acetaldehyde <=> Acetate. Acetaldehyde + NAD+ + H2O <=> Acetate + NADH + H+ (R00710, EC 1.2.1.3). Catalysed by aldehyde dehydrogenase (NAD+): puuC_1 (SBC2_27700), betB_1 (SBC2_41070), puuC_2 (SBC2_49800), ald_2 (SBC2_51200), ald_3 (SBC2_51210), tgnC_2 (SBC2_54940), puuC_3 (SBC2_60130), betB_3 (SBC2_63940).
  Acetate <=> Acetyl-CoA. ATP + Acetate + CoA <=> ADP + Acetyl-CoA + Orthophosphate (R00229, EC 6.2.1.13). Catalysed by acetate---CoA ligase (ADP-forming): FCS1_1 (SBC2_50400), FCS1_2 (SBC2_85500).
  Acetaldehyde <=> Acetate. Acetaldehyde + NADP+ + H2O <=> Acetate + NADPH + H+ (R00711, EC 1.2.1.-). Catalysed by aldehyde dehydrogenase: acoD (SBC2_40020).
  Glycolaldehyde <=> Glycolate. Glycolaldehyde + NAD+ + H2O <=> Glycolate + NADH + H+ (R01333, EC 1.2.1.21). Catalysed by lactaldehyde dehydrogenase / glycolaldehyde dehydrogenase: aldA (SBC2_20080).
  Glycolate <=> Glyoxylate. Glycolate + NADP+ <=> Glyoxylate + NADPH + H+ (R00465, EC 1.1.1.79). Catalysed by glyoxylate/hydroxypyruvate/2-ketogluconate reductase: ghrB_2, ghrB_3, ghrB_4; glyoxylate/hydroxypyruvate reductase: ghrA_1, ghrA_2, ghrA_3.
  Glycolate <=> Glyoxylate. Glycolate + Oxygen <=> Glyoxylate + Hydrogen peroxide (R00475, EC 1.1.3.15). Catalysed by glycolate dehydrogenase FAD-linked subunit: SBC2_04750; glycolate dehydrogenase FAD-binding subunit: SBC2_04740; glycolate dehydrogenase iron-sulfur subunit: lutA_1 (SBC2_04730).
  Glycolate <=> Glyoxylate. Glycolate + Acceptor <=> Glyoxylate + Reduced acceptor (R00476, EC 1.1.99.14). Catalysed by glycolate dehydrogenase FAD-linked subunit: SBC2_04750; glycolate dehydrogenase FAD-binding subunit: SBC2_04740; glycolate dehydrogenase iron-sulfur subunit: lutA_1.
  Succinate <=> Succinyl-CoA. Succinyl-CoA + Acetate <=> Acetyl-CoA + Succinate (R10343, EC 2.8.3.18). Catalysed by succinyl-CoA:acetate CoA-transferase: cat1 (SBC2_36810).
  Fumarate + Acetoacetate <=> 4-Fumarylacetoacetate. Acetoacetate + Fumarate <=> 4-Fumarylacetoacetate + H2O (R01364, EC 3.7.1.2). Catalysed by fumarylacetoacetase: SBC2_07030; fumarylacetoacetate (FAA) hydrolase: SBC2_02310.
  (S)-Malate <=> Glyoxylate. (S)-Malate + CoA <=> Acetyl-CoA + H2O + Glyoxylate (R00472, EC 2.3.3.9). Catalysed by malate synthase: aceB (SBC2_14120), glcB (SBC2_23550), SBC2_30150.
  Pyruvate <=> Phosphoenolpyruvate. ATP + Pyruvate <=> ADP + Phosphoenolpyruvate (R00200, EC 2.7.1.40). Catalysed by pyruvate kinase: SBC2_06470.
  Phosphoenolpyruvate <=> 3-Phosphonopyruvate (R00661, EC 5.4.2.9). Catalysed by phosphoenolpyruvate phosphomutase: prpB_1 (SBC2_10680).
  3-Phosphonopyruvate <=> Phosphonoacetaldehyde. 3-Phosphonopyruvate <=> Phosphonoacetaldehyde + CO2 (R04053, EC 4.1.1.82). Catalysed by phosphonopyruvate decarboxylase: SBC2_10690.
  Phosphonoacetaldehyde <=> Phosphonoacetate. Phosphonoacetaldehyde + NAD+ + H2O <=> Phosphonoacetate + NADH + H+ (R04251, EC 1.2.1.-). Catalysed by phosphonoacetaldehyde dehydrogenase: phnY (SBC2_67560).
  Phosphonoacetate <=> Acetate. Phosphonoacetate + H2O <=> Acetate + Orthophosphate (R00318, EC 3.11.1.2). Catalysed by phosphonoacetate hydrolase: phnA_1 (SBC2_67570), phnA_2 (SBC2_80210).
  Pyruvate <=> Acetyl-CoA. Pyruvate + CoA + NAD+ <=> Acetyl-CoA + CO2 + NADH + H+ (R00209, EC 1.2.1.104). Catalysed by pyruvate dehydrogenase E1 component: aceE_1 (SBC2_13130), aceE_2 (SBC2_21820); dihydrolipoyl dehydrogenase: sthA (SBC2_13150), lpdG (SBC2_22200), lpd (SBC2_65220); pyruvate dehydrogenase E2 component (dihydrolipoyllysine-residue acetyltransferase): aceF (SBC2_13140).
  Pyruvate + Succinate semialdehyde <=> 2,4-Dihydroxyhept-2-enedioate. Succinate semialdehyde + Pyruvate <=> 2,4-Dihydroxyhept-2-enedioate (R01647, EC 4.1.2.52). Catalysed by 4-hydroxy-2-oxoheptanedioate aldolase: hpcH (SBC2_46860).
  Succinate semialdehyde <=> Succinate. Succinate semialdehyde + NAD+ + H2O <=> Succinate + NADH + H+ (R00713, EC 1.2.1.16). Catalysed by succinate-semialdehyde dehydrogenase / glutarate-semialdehyde dehydrogenase: gabD_1, araE_1, gabD_3, davD, araE_2.
  Succinate semialdehyde <=> Succinate. Succinate semialdehyde + NADP+ + H2O <=> Succinate + NADPH + H+ (R00714, EC 1.2.1.16, 1.2.1.79). Catalysed by succinate-semialdehyde dehydrogenase / glutarate-semialdehyde dehydrogenase: gabD_1, araE_1, gabD_3, davD, araE_2.
  (S)-3-Hydroxybutanoyl-CoA <=> Acetoacetyl-CoA. (S)-3-Hydroxybutanoyl-CoA + NADP+ <=> Acetoacetyl-CoA + NADPH + H+ (R01976, EC 1.1.1.157). Catalysed by 3-hydroxybutyryl-CoA dehydrogenase: paaH, hbd.
  4-Methylcatechol <=> 3-Methyl-cis,cis-hexadienedioate. 4-Methylcatechol + Oxygen <=> 3-Methyl-cis,cis-hexadienedioate (R05299, EC 1.13.11.1). Catalysed by catechol 1,2-dioxygenase: catA2, clcA_2, catA1.
  3-Methyl-cis,cis-hexadienedioate <=> 3-Methylmuconolactone (R09229, EC 5.5.1.1). Catalysed by muconate cycloisomerase: catB_1, catB_2, catB_3.
  Oxaloacetate <=> Phosphoenolpyruvate. GTP + Oxaloacetate <=> GDP + Phosphoenolpyruvate + CO2 (R00431, EC 4.1.1.32). Catalysed by phosphoenolpyruvate carboxykinase (GTP): pckG (SBC2_00390).
  Oxaloacetate <=> Phosphoenolpyruvate. ITP + Oxaloacetate <=> IDP + Phosphoenolpyruvate + CO2 (R00726, EC 4.1.1.32). Catalysed by phosphoenolpyruvate carboxykinase (GTP): pckG.
  Adipyl-CoA <=> 5-Carboxy-2-pentenoyl-CoA. Adipyl-CoA + FAD <=> 5-Carboxy-2-pentenoyl-CoA + FADH2 (R06943, EC 1.3.99.-). Catalysed by acyl-CoA dehydrogenase: SBC2_29670, acrC (SBC2_50390).
  L-Glutamate <=> L-Glutamine. 2 L-Glutamate + NADP+ <=> L-Glutamine + 2-Oxoglutarate + NADPH + H+ (R00114, EC 1.4.1.13). Catalysed by glutamate synthase (NADPH) large chain: gltB; glutamate synthase (NADPH) small chain: gltD.
  L-Glutamate <=> 2-Oxoglutarate. L-Glutamate + NAD+ + H2O <=> 2-Oxoglutarate + Ammonia + NADH + H+ (R00243, EC 1.4.1.2, 1.4.1.3). Catalysed by glutamate dehydrogenase (NAD(P)+): gdhA; glutamate dehydrogenase: gdh_2 (SBC2_63540).
  2-Oxoglutarate <=> Succinyl-CoA. 2-Oxoglutarate + CoA + NAD+ <=> Succinyl-CoA + CO2 + NADH + H+ (R08549, EC 1.2.1.105). Catalysed by 2-oxoglutarate dehydrogenase E1 component: sucA (SBC2_22220); dihydrolipoyl dehydrogenase: sthA, lpdG, lpd; 2-oxoglutarate dehydrogenase E2 component (dihydrolipoamide succinyltransferase): sucB (SBC2_22210).
  L-Glutamate <=> 4-Aminobutanoate. L-Glutamate <=> 4-Aminobutanoate + CO2 (R00261, EC 4.1.1.15). Catalysed by glutamate decarboxylase: gadA (SBC2_36490).
  4-Aminobutanoate <=> Succinate semialdehyde. 4-Aminobutanoate + 2-Oxoglutarate <=> Succinate semialdehyde + L-Glutamate (R01648, EC 2.6.1.19). Catalysed by 4-aminobutyrate aminotransferase: puuE (SBC2_37580).
  L-Glutamate <=> L-Glutamyl-tRNA(Glu). tRNA(Glu) + L-Glutamate + ATP <=> L-Glutamyl-tRNA(Glu) + Diphosphate + AMP (R05578, EC 6.1.1.17). Catalysed by glutamyl-tRNA synthetase: gltX (SBC2_14050).
  L-Glutamyl-tRNA(Glu) <=> (S)-4-Amino-5-oxopentanoate. L-Glutamyl-tRNA(Glu) + NADPH + H+ <=> (S)-4-Amino-5-oxopentanoate + tRNA(Glu) + NADP+ (R04109, EC 1.2.1.70). Catalysed by glutamyl-tRNA reductase: hemA (SBC2_31580).
  (S)-4-Amino-5-oxopentanoate <=> 5-Aminolevulinate. 5-Aminolevulinate <=> (S)-4-Amino-5-oxopentanoate (R02272, EC 5.4.3.8). Catalysed by glutamate-1-semialdehyde 2,1-aminomutase: hemL (SBC2_11070).
  5-Aminolevulinate <=> Porphobilinogen. 2 5-Aminolevulinate <=> Porphobilinogen + 2 H2O (R00036, EC 4.2.1.24). Catalysed by porphobilinogen synthase: hemB_1 (SBC2_09180), hemB_2 (SBC2_32520).
  Porphobilinogen <=> Hydroxymethylbilane. 4 Porphobilinogen + H2O <=> Hydroxymethylbilane + 4 Ammonia (R00084, EC 2.5.1.61). Catalysed by hydroxymethylbilane synthase: hemC (SBC2_08490).
  Hydroxymethylbilane <=> Uroporphyrinogen III. Hydroxymethylbilane <=> Uroporphyrinogen III + H2O (R03165, EC 4.2.1.75). Catalysed by uroporphyrinogen III methyltransferase / synthase: SBC2_08500.
  Uroporphyrinogen III <=> Precorrin 2. 2 S-Adenosyl-L-methionine + Uroporphyrinogen III <=> 2 S-Adenosyl-L-homocysteine + Precorrin 2 (R03194, EC 2.1.1.107). Catalysed by uroporphyrin-III C-methyltransferase: sumT_1 (SBC2_08000), sumT_2 (SBC2_68240), sumT_3 (SBC2_72860); uroporphyrinogen III methyltransferase / synthase: SBC2_08500.
  Isocitrate <=> Glyoxylate. Isocitrate <=> Succinate + Glyoxylate (R00479, EC 4.1.3.1). Catalysed by isocitrate/methylisocitrate lyase: aceA.
  3-Phospho-D-glycerate <=> 3-Phosphonooxypyruvate. 3-Phospho-D-glycerate + NAD+ <=> 3-Phosphonooxypyruvate + NADH + H+ (R01513, EC 1.1.1.95). Catalysed by D-3-phosphoglycerate dehydrogenase / 2-oxoglutarate reductase: ghrB_1 (SBC2_00380), serA (SBC2_70990).
  Glycerone phosphate <=> Methylglyoxal. Glycerone phosphate <=> Methylglyoxal + Orthophosphate (R01016, EC 4.2.3.3). Catalysed by methylglyoxal synthase: mgsA (SBC2_12490).
  D-Fructose 6-phosphate <=> D-Erythrose 4-phosphate. D-Fructose 6-phosphate + Orthophosphate <=> Acetyl phosphate + D-Erythrose 4-phosphate + H2O (R00761, EC 4.1.2.22). Catalysed by xylulose-5-phosphate/fructose-6-phosphate phosphoketolase: xpkA (SBC2_66320).
  D-Ribose 5-phosphate <=> 5-Phospho-alpha-D-ribose 1-diphosphate. ATP + D-Ribose 5-phosphate <=> AMP + 5-Phospho-alpha-D-ribose 1-diphosphate (R01049, EC 2.7.6.1). Catalysed by ribose-phosphate pyrophosphokinase: prs (SBC2_03240).
  Glutaconyl-1-CoA <=> Crotonoyl-CoA. Glutaconyl-1-CoA <=> Crotonoyl-CoA + CO2 (R03028, EC 1.3.8.6, 7.2.4.5). Catalysed by glutaconyl-CoA/methylmalonyl-CoA decarboxylase subunit gamma: SBC2_64950.
  Delta1-Piperideine-2-carboxylate <=> L-Pipecolate. L-Pipecolate + NAD+ <=> Delta1-Piperideine-2-carboxylate + NADH + H+ (R02201, EC 1.5.1.1). Catalysed by 1-piperideine-2-carboxylate/1-pyrroline-2-carboxylate reductase [NAD(P)H]: ocd_1.
  L-Serine <=> O-Acetyl-L-serine. L-Serine + Acetyl-CoA <=> O-Acetyl-L-serine + CoA (R00586, EC 2.3.1.30). Catalysed by serine O-acetyltransferase: dapH_1 (SBC2_13750), cysE (SBC2_54910), SBC2_68660.
  Hydrogen sulfide + O-Acetyl-L-serine <=> Acetate + L-Cysteine. O-Acetyl-L-serine + Hydrogen sulfide <=> L-Cysteine + Acetate (R00897, EC 2.5.1.47). Catalysed by cysteine synthase: SBC2_51560.
  L-Serine <=> 5,10-Methylenetetrahydromethanopterin. L-Serine + 5,6,7,8-Tetrahydromethanopterin <=> 5,10-Methylenetetrahydromethanopterin + Glycine + H2O (R09099, EC 2.1.2.1). Catalysed by glycine hydroxymethyltransferase: glyA_1, glyA_2, glyA2.
  2-Phospho-D-glycerate <=> 3-Phospho-D-glycerate (R01518, EC 5.4.2.11). Catalysed by 2,3-bisphosphoglycerate-dependent phosphoglycerate mutase: gpmA_1 (SBC2_02760); 2,3-bisphosphoglycerate-dependent phosphoglycerate mutase: pspB (SBC2_04200).
  alpha-D-Glucose 6-phosphate <=> beta-D-Fructose 6-phosphate (R02740, EC 5.3.1.9). Catalysed by glucose-6-phosphate isomerase: pgi.
  Toluate <=> cis-1,2-Dihydroxy-4-methylcyclohexa-3,5-diene-1-carboxylate. Toluate + Oxygen + NADPH + H+ <=> cis-1,2-Dihydroxy-4-methylcyclohexa-3,5-diene-1-carboxylate + NADP+ (R05291, EC 1.14.12.-). Catalysed by benzoate/toluate 1,2-dioxygenase subunit alpha: cbdA; benzoate/toluate 1,2-dioxygenase subunit beta: cbdB; benzoate/toluate 1,2-dioxygenase reductase component: benC.
  cis-1,2-Dihydroxy-4-methylcyclohexa-3,5-diene-1-carboxylate <=> 4-Methylcatechol. cis-1,2-Dihydroxy-4-methylcyclohexa-3,5-diene-1-carboxylate + NADP+ <=> 4-Methylcatechol + CO2 + NADPH + H+ (R05293, EC 1.3.1.67). Catalysed by dihydroxycyclohexadiene carboxylate dehydrogenase: SBC2_79750.
  Homogentisate <=> 4-Maleylacetoacetate. Homogentisate + Oxygen <=> 4-Maleylacetoacetate (R02519, EC 1.13.11.5). Catalysed by homogentisate 1,2-dioxygenase: hmgA (SBC2_07020).
  4-Maleylacetoacetate <=> 4-Fumarylacetoacetate (R03181, EC 5.2.1.2). Catalysed by maleylacetoacetate isomerase: nagL_1 (SBC2_03150), nagL_2 (SBC2_38530).
  Benzene-1,2,4-triol <=> 2-Maleylacetate. Benzene-1,2,4-triol + Oxygen <=> 2-Maleylacetate (R03891, EC 1.13.11.37). Catalysed by hydroxyquinol 1,2-dioxygenase: chqB (SBC2_61000), npcC (SBC2_61880).
  Benzene-1,2,4-triol <=> 3-Hydroxy-cis,cis-muconate. Benzene-1,2,4-triol + Oxygen <=> 3-Hydroxy-cis,cis-muconate (R04061, EC 1.13.11.37). Catalysed by hydroxyquinol 1,2-dioxygenase: chqB, npcC.
  3-Fumarylpyruvate <=> Fumarate + Pyruvate. 3-Fumarylpyruvate + H2O <=> Fumarate + Pyruvate (R01085, EC 3.7.1.20). Catalysed by fumarylpyruvate hydrolase: nagK (SBC2_03140), SBC2_71010.
  4-Hydroxybenzoate <=> Phenol. 4-Hydroxybenzoate <=> Phenol + CO2 (R01238, EC 4.1.1.61). Catalysed by flavin prenyltransferase: ubiX_1 (SBC2_31620), ubiX_2 (SBC2_54350).
  3,4-Dihydroxybenzoate <=> 3-Carboxy-cis,cis-muconate. 3,4-Dihydroxybenzoate + Oxygen <=> 3-Carboxy-cis,cis-muconate (R01631, EC 1.13.11.3). Catalysed by protocatechuate 3,4-dioxygenase, alpha subunit: pcaG (SBC2_58770); protocatechuate 3,4-dioxygenase, beta subunit: pcaH (SBC2_58780).
  Formate <=> CO2. Formate + NAD+ <=> H+ + CO2 + NADH (R00519, EC 1.17.1.9). Catalysed by formate dehydrogenase major subunit: SBC2_27010, fdoG_1 (SBC2_61240), fdoG_2 (SBC2_61250), fdoG_3 (SBC2_76430), fdoG_4 (SBC2_76440); formate dehydrogenase iron-sulfur subunit: SBC2_27000, fdoH_1 (SBC2_61260), fdoH_2 (SBC2_76420); formate dehydrogenase subunit delta: SBC2_27020; formate dehydrogenase subunit gamma: SBC2_26990, fdoI (SBC2_61270).
  4-Hydroxybenzoate <=> 3,4-Dihydroxybenzoate. 4-Hydroxybenzoate + Oxygen + NADPH + H+ <=> 3,4-Dihydroxybenzoate + NADP+ + H2O (R01298, EC 1.14.13.2). Catalysed by p-hydroxybenzoate 3-monooxygenase: praI (SBC2_58440).
  4-Hydroxybenzoate <=> 4-Hydroxybenzoyl-CoA. 4-Hydroxybenzoyl-CoA + H2O <=> 4-Hydroxybenzoate + CoA (R01301, EC 3.1.2.23). Catalysed by 4-hydroxybenzoyl-CoA thioesterase: SBC2_47180.
  2,3-Dihydroxybenzoate <=> Catechol. 2,3-Dihydroxybenzoate <=> Catechol + CO2 (R00821, EC 4.1.1.46). Catalysed by 2,3-dihydroxybenzoate decarboxylase: ligJ_1 (SBC2_53560).
  Benzoate <=> (1R,6S)-1,6-Dihydroxycyclohexa-2,4-diene-1-carboxylate. Benzoate + NADPH + H+ + Oxygen <=> (1R,6S)-1,6-Dihydroxycyclohexa-2,4-diene-1-carboxylate + NADP+ (R05622, EC 1.14.12.10). Catalysed by benzoate/toluate 1,2-dioxygenase subunit alpha: cbdA; benzoate/toluate 1,2-dioxygenase subunit beta: cbdB; benzoate/toluate 1,2-dioxygenase reductase component: benC.
  Formaldehyde <=> Formate. Formaldehyde + NAD+ + H2O <=> Formate + NADH + H+ (R00604, EC 1.2.1.46). Catalysed by glutathione-independent formaldehyde dehydrogenase: fdhA_1 (SBC2_55200), fdhA_2 (SBC2_76510).
  S-(Hydroxymethyl)glutathione <=> S-Formylglutathione. S-(Hydroxymethyl)glutathione + NAD+ <=> S-Formylglutathione + NADH + H+ (R06983, EC 1.1.1.284). Catalysed by S-(hydroxymethyl)glutathione dehydrogenase / alcohol dehydrogenase: flhA_1 (SBC2_06730).
  S-Formylglutathione <=> Formate. S-Formylglutathione + H2O <=> Formate + Glutathione (R00527, EC 3.1.2.12). Catalysed by S-formylglutathione hydrolase: SBC2_06740.
  Formaldehyde <=> 5,10-Methylenetetrahydromethanopterin. 5,6,7,8-Tetrahydromethanopterin + Formaldehyde <=> 5,10-Methylenetetrahydromethanopterin + H2O (R08058, EC 4.2.1.147). Catalysed by 5,6,7,8-tetrahydromethanopterin hydro-lyase: fae (SBC2_54700).
  3-Hydroxybenzaldehyde <=> 3-Hydroxybenzoate. 3-Hydroxybenzaldehyde + NAD+ + H2O <=> 3-Hydroxybenzoate + NADH + H+ (R07667, EC 1.2.1.28). Catalysed by benzaldehyde dehydrogenase (NAD): vdh.
  4-Cresol <=> 4-Hydroxybenzaldehyde. 4-Cresol + 4 Oxidized azurin + H2O <=> 4-Hydroxybenzaldehyde + 4 Reduced azurin + 4 H+ (R02675, EC 1.17.9.1). Catalysed by 4-cresol dehydrogenase (hydroxylating) flavoprotein subunit: pchF (SBC2_59520).
  4-Hydroxybenzaldehyde <=> 4-Hydroxybenzoate. 4-Hydroxybenzaldehyde + NAD+ + H2O <=> 4-Hydroxybenzoate + NADH + H+ (R01293, EC 1.2.1.28). Catalysed by benzaldehyde dehydrogenase (NAD): vdh.
  D-Gluconic acid <=> 6-Phospho-D-gluconate. ATP + D-Gluconic acid <=> ADP + 6-Phospho-D-gluconate (R01737, EC 2.7.1.12). Catalysed by gluconokinase: gntK (SBC2_05360).
  D-Gluconic acid <=> 2-Keto-D-gluconic acid. D-Gluconic acid + NADP+ <=> 2-Keto-D-gluconic acid + NADPH + H+ (R01739, EC 1.1.1.215). Catalysed by glyoxylate/hydroxypyruvate/2-ketogluconate reductase: ghrB_2, ghrB_3, ghrB_4.
  D-Gluconic acid <=> 2-Keto-D-gluconic acid. D-Gluconic acid + FAD <=> 2-Keto-D-gluconic acid + FADH2 (R01741, EC 1.1.99.3). Catalysed by gluconate 2-dehydrogenase alpha chain: SBC2_75690; gluconate 2-dehydrogenase gamma chain: SBC2_75720.
  L-Aspartate 4-semialdehyde <=> (2S,4S)-4-Hydroxy-2,3,4,5-tetrahydrodipicolinate. L-Aspartate 4-semialdehyde + Pyruvate <=> (2S,4S)-4-Hydroxy-2,3,4,5-tetrahydrodipicolinate + H2O (R10147, EC 4.3.3.7). Catalysed by 4-hydroxy-tetrahydrodipicolinate synthase: dapA_1 (SBC2_09030), dapA_2 (SBC2_13610), dapA_4 (SBC2_42410), dapA_5 (SBC2_46570), yagE (SBC2_62040), dapA_7 (SBC2_82350).
  5-Hydroxyectoine <=> (2S,3S)-2-Acetamido-3-hydroxy-4-aminobutyrate. 5-Hydroxyectoine + H2O <=> (2S,3S)-2-Acetamido-3-hydroxy-4-aminobutyrate (R13638, EC 3.5.4.44). Catalysed by ectoine hydrolase: doeA.
  (2S,3S)-2-Acetamido-3-hydroxy-4-aminobutyrate <=> 4-Amino-L-allothreonine. (2S,3S)-2-Acetamido-3-hydroxy-4-aminobutyrate + H2O <=> 4-Amino-L-allothreonine + Acetate (R13639, EC 3.5.1.125). Catalysed by N2-acetyl-L-2,4-diaminobutanoate deacetylase: doeB.
  Pimeloyl-CoA <=> 6-Carboxyhex-2-enoyl-CoA. Pimeloyl-CoA + NAD+ <=> 6-Carboxyhex-2-enoyl-CoA + NADH + H+ (R05311, EC 1.3.1.62). Catalysed by pimeloyl-CoA dehydrogenase large subunit: SBC2_24220; pimeloyl-CoA dehydrogenase small subunit: redW_1 (SBC2_24210).
  3-Hydroxypimeloyl-CoA <=> 3-Oxopimeloyl-CoA. 3-Hydroxypimeloyl-CoA + NAD+ <=> 3-Oxopimeloyl-CoA + NADH + H+ (R05305, EC 1.1.1.35). Catalysed by 3-hydroxyacyl-CoA dehydrogenase: fadN, fadB.
  3-Oxopimeloyl-CoA <=> Glutaryl-CoA. 3-Oxopimeloyl-CoA + CoA <=> Glutaryl-CoA + Acetyl-CoA (R05586, EC 2.3.1.16). Catalysed by acetyl-CoA acyltransferase: fadA_2, pcaF_2, fadA_3, fadA_1.
  Xanthine <=> Urate. Xanthine + NAD+ + H2O <=> Urate + NADH + H+ (R02103, EC 1.17.1.4). Catalysed by xanthine dehydrogenase YagR molybdenum-binding subunit: paoC_1 (SBC2_63150), paoC_2 (SBC2_67810); xanthine dehydrogenase YagS FAD-binding subunit: paoB_1 (SBC2_63140), paoB_2 (SBC2_67800); xanthine dehydrogenase small subunit: SBC2_10760, SBC2_53670; xanthine dehydrogenase large subunit: pucD_1 (SBC2_10750), pucD_2 (SBC2_53660); xanthine dehydrogenase YagT iron-sulfur-binding subunit: paoA (SBC2_63130), SBC2_67790.
  5-Hydroxyisourate <=> 5-Hydroxy-2-oxo-4-ureido-2,5-dihydro-1H-imidazole-5-carboxylate. 5-Hydroxyisourate + H2O <=> 5-Hydroxy-2-oxo-4-ureido-2,5-dihydro-1H-imidazole-5-carboxylate (R06601, EC 3.5.2.17). Catalysed by 5-hydroxyisourate hydrolase: pucM (SBC2_15260).
  (S)-Allantoin <=> Allantoate. (S)-Allantoin + H2O <=> Allantoate (R02425, EC 3.5.2.5). Catalysed by allantoinase: SBC2_15200.
  Allantoate <=> (S)-Ureidoglycolate + Urea. Allantoate + H2O <=> (S)-Ureidoglycolate + Urea (R02422, EC 3.5.3.4). Catalysed by allantoicase: alc_1 (SBC2_15220), alc_2 (SBC2_41380).
  Urea <=> HCO3- + Ammonia. Urea + 2 H2O <=> HCO3- + 2 Ammonia (R13420, EC 3.5.1.5). Catalysed by urease subunit alpha: ureC (SBC2_27810); urease subunit beta: ureB1 (SBC2_27800); urease subunit gamma: ureA (SBC2_27790).
  Ammonia <=> L-Glutamine. ATP + L-Glutamate + Ammonia <=> ADP + Orthophosphate + L-Glutamine (R00253, EC 6.3.1.2). Catalysed by glutamine synthetase: SBC2_13000, glnA (SBC2_22740).
  (S)-Allantoin <=> (R)(-)-Allantoin (R03925, EC 5.1.99.3). Catalysed by allantoin racemase: hyuE (SBC2_15190).
  Urate <=> 5-Hydroxyisourate. Urate + NADH + H+ + Oxygen <=> 5-Hydroxyisourate + NAD+ + H2O (R09514, EC 1.14.13.113). Catalysed by FAD-dependent urate hydroxylase: hpyO (SBC2_37640).
  Acrylic acid <=> Propenoyl-CoA. Acetyl-CoA + Acrylic acid <=> Acetate + Propenoyl-CoA (R05509, EC 2.8.3.12). Catalysed by glutaconate CoA-transferase, subunit B: SBC2_48830.
  Acrylic acid <=> Acrylamide. Acrylic acid + Ammonia <=> Acrylamide + H2O (R05551, EC 3.5.1.4). Catalysed by amidase: nylA (SBC2_01190), aam_1 (SBC2_19150), gatA_2 (SBC2_76680), gatA_3 (SBC2_81810).
  Sulfate <=> Adenylyl sulfate. ADP + Sulfate <=> Orthophosphate + Adenylyl sulfate (R00530, EC 2.7.7.5). Catalysed by sulfate adenylyltransferase (ADP) / ATP adenylyltransferase: SBC2_44610.
  Sulfite <=> Sulfate. Sulfite + Quinone + H2O <=> Sulfate + Hydroquinone (R11487, EC 1.8.5.6). Catalysed by sulfite dehydrogenase (quinone) subunit SoeA: soeA (SBC2_17600); sulfite dehydrogenase (quinone) subunit SoeB: soeB (SBC2_17610); sulfite dehydrogenase (quinone) subunit SoeC: soeC (SBC2_17620).
  O-Succinyl-L-homoserine + Hydrogen sulfide <=> L-Homocysteine + Succinate (R01288, EC 2.5.1.-). Catalysed by O-succinylhomoserine sulfhydrylase: metZ (SBC2_56400).
  Hydrogen sulfide <=> Polysulfide. n Hydrogen sulfide + n Quinone <=> Polysulfide + n Hydroquinone (R10152, EC 1.8.5.4). Catalysed by sulfide:quinone oxidoreductase: SBC2_68010.
  S-Sulfanylglutathione <=> Sulfite. S-Sulfanylglutathione + Oxygen + H2O <=> Glutathione + Sulfite (R08678, EC 1.13.11.18). Catalysed by sulfur dioxygenase: blh_1 (SBC2_41690), gloB_4 (SBC2_43200), blh_2 (SBC2_52500).
  3-Oxoadipate <=> 2-Maleylacetate. 3-Oxoadipate + NAD+ <=> 2-Maleylacetate + NADH + H+ (R02988, EC 1.3.1.32). Catalysed by maleylacetate reductase: tfdF_1 (SBC2_60140), tfdF_2 (SBC2_78330).
  3-Oxoadipate <=> 2-Maleylacetate. 3-Oxoadipate + NADP+ <=> 2-Maleylacetate + NADPH + H+ (R02989, EC 1.3.1.32). Catalysed by maleylacetate reductase: tfdF_1, tfdF_2.
  3-Oxoadipate <=> 3-Oxoadipyl-CoA. Succinyl-CoA + 3-Oxoadipate <=> Succinate + 3-Oxoadipyl-CoA (R02990, EC 2.8.3.6). Catalysed by 3-oxoadipate CoA-transferase, alpha subunit: pcaI (SBC2_22550); 3-oxoadipate CoA-transferase, beta subunit: pcaJ (SBC2_22540).
  Methanethiol <=> Hydrogen sulfide. Methanethiol + Oxygen + H2O <=> Hydrogen sulfide + Formaldehyde + Hydrogen peroxide (R01851, EC 1.8.3.4). Catalysed by methanethiol oxidase: mtoX (SBC2_43540).
  Anthranilate <=> Anthraniloyl-CoA. ATP + Anthranilate + CoA <=> AMP + Diphosphate + Anthraniloyl-CoA (R00982, EC 6.2.1.32). Catalysed by 2-aminobenzoate-CoA ligase: bclA (SBC2_47200).
  Anthraniloyl-CoA <=> 2-Amino-5-oxocyclohex-1-enecarbonyl-CoA. Anthraniloyl-CoA + Oxygen + 2 NADH + 2 H+ <=> 2-Amino-5-oxocyclohex-1-enecarbonyl-CoA + H2O + 2 NAD+ (R03998, EC 1.14.13.40). Catalysed by anthraniloyl-CoA monooxygenase: namA_2 (SBC2_47130).
  Anthraniloyl-CoA <=> 2-Amino-5-oxocyclohex-1-enecarbonyl-CoA. Anthraniloyl-CoA + Oxygen + 2 NADPH + 2 H+ <=> 2-Amino-5-oxocyclohex-1-enecarbonyl-CoA + H2O + 2 NADP+ (R03999, EC 1.14.13.40). Catalysed by anthraniloyl-CoA monooxygenase: namA_2.
  Thiosulfate <=> Sulfite. Thiosulfate + Cyanide ion <=> Sulfite + Thiocyanate (R01931, EC 2.8.1.1). Catalysed by thiosulfate/3-mercaptopyruvate sulfurtransferase: sseB (SBC2_56840).
  Carbamoyl phosphate <=> Ammonia + CO2. ATP + Ammonia + HCO3- <=> ADP + Carbamoyl phosphate + H2O (R00150, EC 2.7.2.2). Catalysed by carbamate kinase: arcC1_1 (SBC2_35010), arcC1_2 (SBC2_80830).
  D-Glucose 1-phosphate <=> UDP-glucose. UTP + D-Glucose 1-phosphate <=> Diphosphate + UDP-glucose (R00289, EC 2.7.7.9). Catalysed by UTP--glucose-1-phosphate uridylyltransferase: gtaB_1 (SBC2_24920), gtaB_2 (SBC2_28230), gtaB_3 (SBC2_28260).
  UDP-glucose <=> UDP-glucuronate. UDP-glucose + H2O + 2 NAD+ <=> UDP-glucuronate + 2 NADH + 2 H+ (R00286, EC 1.1.1.22). Catalysed by UDPglucose 6-dehydrogenase: tuaD (SBC2_26790), rkpK (SBC2_28460).
  O-Phospho-L-serine <=> L-Serine. O-Phospho-L-serine + H2O <=> L-Serine + Orthophosphate (R00582, EC 3.1.3.3). Catalysed by phosphoserine phosphatase: SBC2_20630.
  (R)-Lactate <=> Pyruvate. (R)-Lactate + NAD+ <=> Pyruvate + NADH + H+ (R00704, EC 1.1.1.28). Catalysed by D-lactate dehydrogenase: ldhA (SBC2_07100).
  Ethanol <=> Acetaldehyde. Ethanol + NADP+ <=> Acetaldehyde + NADPH + H+ (R00746, EC 1.1.1.2). Catalysed by alcohol dehydrogenase (NADP+): SBC2_37080; alcohol dehydrogenase (NADP+): yahK (SBC2_51570).
  Ethanol <=> Acetaldehyde. Ethanol + NAD+ <=> Acetaldehyde + NADH + H+ (R00754, EC 1.1.1.1). Catalysed by alcohol dehydrogenase: adhT_1 (SBC2_41330); S-(hydroxymethyl)glutathione dehydrogenase / alcohol dehydrogenase: flhA_1; alcohol dehydrogenase, propanol-preferring: adhT_2 (SBC2_44480), adhT_3 (SBC2_80890), adhA (SBC2_80900).
  D-Fructose 1-phosphate <=> Glycerone phosphate. D-Fructose 1-phosphate <=> Glycerone phosphate + D-Glyceraldehyde (R02568, EC 4.1.2.13). Catalysed by fructose-bisphosphate aldolase, class I: fda.
  D-Glucose 1-phosphate <=> alpha-D-Glucose. D-Glucose 1-phosphate + H2O <=> alpha-D-Glucose + Orthophosphate (R00947, EC 3.1.3.10). Catalysed by glucose-1-phosphatase: SBC2_45500.
  alpha-D-Glucose <=> beta-D-Glucose (R01602, EC 5.1.3.3). Catalysed by aldose 1-epimerase: mro (SBC2_26290), SBC2_30290, SBC2_33490, galM (SBC2_63600).
  beta-D-Glucose <=> D-Glucono-1,5-lactone. beta-D-Glucose + NAD+ <=> D-Glucono-1,5-lactone + NADH + H+ (R01520, EC 1.1.1.47). Catalysed by glucose 1-dehydrogenase: gdhI_3 (SBC2_65210), gdh_3 (SBC2_80550).
  D-Glucono-1,5-lactone <=> D-Gluconic acid. D-Glucono-1,5-lactone + H2O <=> D-Gluconic acid (R01519, EC 3.1.1.17). Catalysed by gluconolactonase: gnl_1 (SBC2_61990), gnl_2 (SBC2_68730), gnl_3 (SBC2_71760), gnl_4 (SBC2_80490).
  beta-D-Glucose <=> D-Glucono-1,5-lactone. beta-D-Glucose + NADP+ <=> D-Glucono-1,5-lactone + NADPH + H+ (R01521, EC 1.1.1.47). Catalysed by glucose 1-dehydrogenase: gdhI_3, gdh_3.
  beta-D-Glucose <=> beta-D-Glucose 6-phosphate. ATP + beta-D-Glucose <=> ADP + beta-D-Glucose 6-phosphate (R01600, EC 2.7.1.2). Catalysed by glucokinase: glk (SBC2_11180).
  beta-D-Glucose <=> beta-D-Glucose 6-phosphate. Polyphosphate + beta-D-Glucose <=> Polyphosphate + beta-D-Glucose 6-phosphate (R02187, EC 2.7.1.63). Catalysed by polyphosphate glucokinase: ppgK (SBC2_65340).
  alpha-D-Glucose <=> alpha-D-Glucose 6-phosphate. ATP + alpha-D-Glucose <=> ADP + alpha-D-Glucose 6-phosphate (R01786, EC 2.7.1.2). Catalysed by glucokinase: glk.
  alpha-D-Glucose <=> alpha-D-Glucose 6-phosphate. Polyphosphate + alpha-D-Glucose <=> Polyphosphate + alpha-D-Glucose 6-phosphate (R02189, EC 2.7.1.63). Catalysed by polyphosphate glucokinase: ppgK.
  D-Glucose 1-phosphate <=> alpha-D-Glucose 6-phosphate (R00959, EC 5.4.2.2). Catalysed by phosphomannomutase / phosphoglucomutase: algC (SBC2_27900).
  Butanal <=> Butanoyl-CoA. Butanal + CoA + NAD+ <=> Butanoyl-CoA + NADH + H+ (R01172, EC 1.2.1.10, 1.2.1.87). Catalysed by acetaldehyde/propanal dehydrogenase: bphJ.
  Butanoyl-CoA <=> Crotonoyl-CoA. Butanoyl-CoA + NAD+ <=> Crotonoyl-CoA + NADH + H+ (R01171, EC 1.3.1.44). Catalysed by enoyl-[acyl-carrier protein] reductase / trans-2-enoyl-CoA reductase (NAD+): fabV (SBC2_44980).
  myo-Inositol <=> 2,4,6/3,5-Pentahydroxycyclohexanone. myo-Inositol + NAD+ <=> 2,4,6/3,5-Pentahydroxycyclohexanone + NADH + H+ (R01183, EC 1.1.1.18). Catalysed by myo-inositol 2-dehydrogenase / D-chiro-inositol 1-dehydrogenase: iolX (SBC2_24940), iolG_1 (SBC2_24950).
  2,4,6/3,5-Pentahydroxycyclohexanone <=> 3D-3,5/4-Trihydroxycyclohexane-1,2-dione. 2,4,6/3,5-Pentahydroxycyclohexanone <=> 3D-3,5/4-Trihydroxycyclohexane-1,2-dione + H2O (R02782, EC 4.2.1.44). Catalysed by inosose dehydratase: iolE_1 (SBC2_25020).
  3D-3,5/4-Trihydroxycyclohexane-1,2-dione <=> 5-Deoxy-D-glucuronate. 3D-3,5/4-Trihydroxycyclohexane-1,2-dione + H2O <=> 5-Deoxy-D-glucuronate (R08603, EC 3.7.1.22). Catalysed by 3D-(3,5/4)-trihydroxycyclohexane-1,2-dione acylhydrolase (decyclizing): iolD (SBC2_25010).
  5-Deoxy-D-glucuronate <=> 2-Deoxy-5-keto-D-gluconic acid (R08503, EC 5.3.1.30). Catalysed by 5-deoxy-glucuronate isomerase: iolB (SBC2_25030).
  2-Deoxy-5-keto-D-gluconic acid <=> 2-Deoxy-5-keto-D-gluconic acid 6-phosphate. 2-Deoxy-5-keto-D-gluconic acid + ATP <=> 2-Deoxy-5-keto-D-gluconic acid 6-phosphate + ADP (R05661, EC 2.7.1.92). Catalysed by 5-dehydro-2-deoxygluconokinase: iolC (SBC2_25000).
  Benzoyl phosphate <=> Benzoate. Benzoyl phosphate + H2O <=> Benzoate + Orthophosphate (R01421, EC 3.6.1.7). Catalysed by acylphosphatase: yccX_1 (SBC2_70200), yccX_2 (SBC2_73750).
  Pyridoxine <=> Pyridoxal. Pyridoxine + NADP+ <=> Pyridoxal + NADPH + H+ (R01708, EC 1.1.1.65). Catalysed by pyridoxine 4-dehydrogenase: pdxI (SBC2_59690).
  Pyridoxamine <=> Pyridoxal. Pyridoxamine + H2O + Oxygen <=> Pyridoxal + Ammonia + Hydrogen peroxide (R01710, EC 1.4.3.5). Catalysed by pyridoxamine 5'-phosphate oxidase: pdxH_1 (SBC2_29780), pdxH_2 (SBC2_75320).
  Pyridoxine <=> Pyridoxal. Pyridoxine + Oxygen <=> Pyridoxal + Hydrogen peroxide (R01711, EC 1.4.3.5). Catalysed by pyridoxamine 5'-phosphate oxidase: pdxH_1, pdxH_2.
  L-Homoserine <=> O-Phospho-L-homoserine. ATP + L-Homoserine <=> ADP + O-Phospho-L-homoserine (R01771, EC 2.7.1.39). Catalysed by homoserine kinase type II: thrB (SBC2_56770).
  O-Phospho-L-homoserine <=> L-Threonine. O-Phospho-L-homoserine + H2O <=> L-Threonine + Orthophosphate (R01466, EC 4.2.3.1). Catalysed by threonine synthase: thrC (SBC2_16530).
  L-Threonine <=> Glycine. L-Threonine <=> Glycine + Acetaldehyde (R00751, EC 4.1.2.48). Catalysed by threonine aldolase: ltaE_1 (SBC2_25110), ltaA (SBC2_45830), ltaE_2 (SBC2_64030).
  L-Homoserine <=> L-Aspartate 4-semialdehyde. L-Homoserine + NAD+ <=> L-Aspartate 4-semialdehyde + NADH + H+ (R01773, EC 1.1.1.3). Catalysed by homoserine dehydrogenase: hom (SBC2_16520).
  L-Homoserine <=> L-Aspartate 4-semialdehyde. L-Homoserine + NADP+ <=> L-Aspartate 4-semialdehyde + NADPH + H+ (R01775, EC 1.1.1.3). Catalysed by homoserine dehydrogenase: hom.
  L-Homoserine <=> O-Succinyl-L-homoserine. Succinyl-CoA + L-Homoserine <=> CoA + O-Succinyl-L-homoserine (R01777, EC 2.3.1.46). Catalysed by homoserine O-acetyltransferase/O-succinyltransferase: metXS (SBC2_00710), metXA_2 (SBC2_60840).
  Testosterone <=> Androstenedione. Testosterone + NAD+ <=> Androstenedione + NADH + H+ (R01836, EC 1.1.1.51). Catalysed by 3(or 17)beta-hydroxysteroid dehydrogenase: SBC2_48780.

Name of this pathway: Microbial metabolism in diverse environments - Caballeronia sp. SBC2
KEGG pathway caba01120
